One subsystem of Path2Models BMID000000140365, a genome-scale metabolic model of Bacillus halodurans (strain ATCC BAA-125 / DSM 18197 / FERM 7344 / JCM 9153 / C-125): 15 reactions and 14 genes.
The model assigns no subsystems; reactions are grouped by the KEGG pathway of their KEGG reaction, so a group may be only a fragment of its pathway. Arrows are two-way because the pipeline did not curate directions.

1. (S)-3-Hydroxybutanoyl-CoA hydro-lyase, EC 4.2.1.-, 4.2.1.116, 4.2.1.17, 4.2.1.55
   H2O + crotonoyl-CoA(4-) <=> (S)-3-hydroxybutanoyl-CoA(4-)  (intracellular)
   Genes: BH3101 or MetaCyc_GJC5_226_MONOMER or MetaCyc_GJC5_227_MONOMER or MetaCyc_GJC5_232_MONOMER or MetaCyc_GJC5_1933_MONOMER or MetaCyc_GJC5_2080_MONOMER or MetaCyc_GJC5_2666_MONOMER or MetaCyc_GJC5_3927_MONOMER

2. R07833, EC 2.3.1.-
   CoA + 3-hydroxy-5- oxohexanoyl-CoA <=> acetyl-CoA(4-) + (S)-3-hydroxybutanoyl-CoA(4-)  (intracellular)

3. 3-hydroxy-5-oxohexanoyl-CoA:acetate CoA-transferase, EC 2.8.3.-, 2.8.3.8
   acetate + 3-hydroxy-5- oxohexanoyl-CoA <=> acetyl-CoA(4-) + 3-hydroxy-5-oxohexanoate  (intracellular)

4. R07831, EC 3.7.1.-
   H2O + Dihydrophloroglucinol <=> H(+) + 3-hydroxy-5-oxohexanoate  (intracellular)

5. 4-Nitrophenyl phosphate phosphohydrolase, EC 3.1.3.1, 3.1.3.2, 3.1.3.41
   H2O + 4-nitrophenyl phosphate <=> H(+) + 4-nitrophenolate + phosphate  (intracellular)
   Genes: BH0874 or MetaCyc_GJC5_3529_MONOMER

6. R05421, EC 3.1.8.1
   H2O + parathion <=> 2 H(+) + diethylthiophosphate + 4-nitrophenolate  (intracellular)
   Genes: MetaCyc_GJC5_3032_MONOMER

7. R05486
   H2O + diethylthiophosphate <=> H(+) + diethylphosphate + hydrogen sulfide  (intracellular)

8. R05548, EC 3.1.8.1
   H2O + paraoxon <=> 2 H(+) + diethylphosphate + 4-nitrophenolate  (intracellular)
   Genes: MetaCyc_GJC5_3032_MONOMER

9. Acylamide aminohydrolase, EC 3.5.1.13, 3.5.1.4, 3.5.5.1
   H2O + benzamide <=> NH4(+) + benzoate  (intracellular)
   Genes: BH0025

10. Gallate carboxy-lyase, EC 4.1.1.59
   H(+) + gallate <=> CO(2) + pyrogallol  (intracellular)

11. 1,2,3,5-Tetrahydroxybenzene:1,2,3-trihydroxybenzene hydroxytransferase, EC 1.97.1.2
   pyrogallol + 1,2,3,5-tetrahydroxybenzene <=> phloroglucinol + 1,2,3,5-tetrahydroxybenzene  (intracellular)

12. dihydrophloroglucinol:NADP+ oxidoreductase, EC 1.3.1.57
   H(+) + phloroglucinol + NADPH <=> Dihydrophloroglucinol + NADP(+)  (intracellular)

13. 4-Hydroxybenzaldehyde:NADP+ oxidoreductase, EC 1.2.1.-, 1.2.1.64, 1.2.1.7
   H2O + NADP(+) + 4-hydroxybenzaldehyde <=> 2 H(+) + 4-hydroxybenzoate + NADPH  (intracellular)

14. 4-Hydroxybenzoate:CoA ligase (AMP-forming), EC 6.2.1.27
   diphosphate(3-) + AMP + 4-hydroxybenzoyl-CoA(4-) <=> CoA + 4-hydroxybenzoate + ATP  (intracellular)
   Genes: MetaCyc_GJC5_3300_MONOMER

15. benzoyl-CoA:acceptor oxidoreductase, EC 1.3.7.9
   2 H(+) + reduced ferredoxin + 4-hydroxybenzoyl-CoA(4-) <=> oxidized ferredoxin + H2O + benzoyl-CoA  (intracellular)
   Genes: MetaCyc_GJC5_807_MONOMER

Genes: BH3101, MetaCyc_GJC5_226_MONOMER, MetaCyc_GJC5_227_MONOMER, MetaCyc_GJC5_232_MONOMER, MetaCyc_GJC5_1933_MONOMER, MetaCyc_GJC5_2080_MONOMER, MetaCyc_GJC5_2666_MONOMER, MetaCyc_GJC5_3927_MONOMER, BH0874, MetaCyc_GJC5_3529_MONOMER, BH0025, MetaCyc_GJC5_3032_MONOMER, MetaCyc_GJC5_807_MONOMER, MetaCyc_GJC5_3300_MONOMER

Subsystem: Aminobenzoate degradation